flavin biosynthesis I (bacteria and plants) in Eubacterium limosum
Subsystem of Generated by homology with MetaCyc database (JunGeng/Microbiota-D3), a genome-scale metabolic model of Eubacterium limosum. It holds 9 reactions and 7 genes.

reaction | equation | compartment | EC | gene rule | PMID
GTP-CYCLOHYDRO-II-RXN: GTP cyclohydrolase II | GTP + 3 H2O -> 2,5-diamino-6-(5-phospho-D-ribosylamino)pyrimidin-4(3H)-one + formate + diphosphate + 2 H+ | system | 3.5.4.25 | B2M23_RS18195 [WP_038351573.1] | -
RIBOFLAVINSYNDEAM-RXN: diaminohydroxyphosphoribosylaminopyrimidine deaminase | 2,5-diamino-6-(5-phospho-D-ribosylamino)pyrimidin-4(3H)-one + H+ + H2O -> ammonium + 5-amino-6-(5-phospho-D-ribosylamino)uracil | system | 3.5.4.26 | ribD [WP_038351571.1] | -
RIBOFLAVINSYNREDUC-RXN: 5-amino-6-(5-phosphoribosylamino)uracil reductase | 5-amino-6-(5-phospho-D-ribosylamino)uracil + NADPH + H+ -> 5-amino-6-(5-phospho-D-ribitylamino)uracil + NADP+ | system | 1.1.1.193 | ribD [WP_038351571.1] | -
RIBOPHOSPHAT-RXN: 5-amino-6-(5-phospho-D-ribitylamino)uracil phosphatase | 5-amino-6-(5-phospho-D-ribitylamino)uracil + H2O -> 5-amino-6-(D-ribitylamino)uracil + phosphate | system | 3.1.3.104 | B2M23_RS07340 [WP_038353051.1] | -
LUMAZINESYN-RXN: 6,7-dimethyl-8-ribityllumazine synthase | 5-amino-6-(D-ribitylamino)uracil + 1-deoxy-L-glycero-tetrulose 4-phosphate -> 6,7-dimethyl-8-(1-D-ribityl)lumazine + H+ + phosphate + 2 H2O | system | 2.5.1.78 | ribH [WP_038351574.1] | -
RIBOFLAVIN-SYN-RXN: riboflavine synthetase;riboflavin synthase;riboflaving synthase | 2 6,7-dimethyl-8-(1-D-ribityl)lumazine + H+ -> 5-amino-6-(D-ribitylamino)uracil + riboflavin | system | 2.5.1.9 | B2M23_RS18200 [WP_038351572.1] | -
RIBOFLAVINKIN-RXN: riboflavin kinase | ATP + riboflavin -> ADP + FMN + H+ | system | 2.7.1.26 | B2M23_RS19040 [WP_038351437.1] or B2M23_RS06235 [WP_038352533.1] | -
FADSYN-RXN: FAD synthetase;FMN adenylyltransferase | ATP + FMN + H+ -> FAD + diphosphate | system | 2.7.7.2 | B2M23_RS19040 [WP_038351437.1] or B2M23_RS06235 [WP_038352533.1] | -
DIOHBUTANONEPSYN-RXN: 3,4-dihydroxy-2-butanone-4-phosphate synthase;3,4-dihydroxy-2-butanone 4-phosphate synthase;3,4 dihydroxy-2-butanone-4-phosphate synthase | D-ribulose 5-phosphate -> 1-deoxy-L-glycero-tetrulose 4-phosphate + formate + H+ | system | 4.1.99.12 | B2M23_RS18195 [WP_038351573.1] | -

Genes: B2M23_RS18195, B2M23_RS19040, B2M23_RS06235, B2M23_RS07340, ribD, B2M23_RS18200, ribH